One subsystem of Path2Models BMID000000142034, a genome-scale metabolic model of Pseudomonas putida (strain W619): 1 reaction.
The model assigns no subsystems; reactions are grouped by the KEGG pathway of their KEGG reaction, so a group may be only a fragment of its pathway. Arrows are two-way because the pipeline did not curate directions.

1. 2-trans,6-trans-farnesol:NADP+ 1-oxidoreductase, EC 1.1.1.216
   H(+) + (2E,6E)-farnesal + NADPH ⇌ (2E,6E)-farnesol + NADP(+)  (intracellular)
   KEGG R03264

Subsystem: Sesquiterpenoid and triterpenoid biosynthesis